A KEGG organism pathway
Organism: Limnohabitans sp. 103DPR2 (Prokaryotes > Bacteria > Betaproteobacteria > Limnohabitans)
The steps and any description are KEGG's general ones. This genome's genes are matched to them by orthology.

Reactions
- D-Mannose 6-phosphate <=> D-Mannose 1-phosphate (R01818, EC 5.4.2.8). Catalysed by phosphomannomutase: algC (L103DPR2_01288).
- D-Fructose => D-Fructose 6-phosphate. ATP + D-Fructose <=> ADP + D-Fructose 6-phosphate (R00760, EC 2.7.1.4). Catalysed by fructokinase: kdgK_1 (L103DPR2_01399).
- D-Fructose 1,6-bisphosphate => D-Fructose 6-phosphate. D-Fructose 1,6-bisphosphate + H2O <=> D-Fructose 6-phosphate + Orthophosphate (R00762, EC 3.1.3.11). Catalysed by fructose-1,6-bisphosphatase I: fbp_3 (L103DPR2_02352).
- D-Fructose 1,6-bisphosphate <=> D-Glyceraldehyde 3-phosphate. D-Fructose 1,6-bisphosphate <=> Glycerone phosphate + D-Glyceraldehyde 3-phosphate (R01068, EC 4.1.2.13). Catalysed by fructose-bisphosphate aldolase, class II: fda (L103DPR2_00166).
- D-Glyceraldehyde 3-phosphate <=> Glycerone phosphate (R01015, EC 5.3.1.1). Catalysed by triosephosphate isomerase (TIM): tpiA (L103DPR2_01362).
- D-Fructose 1-phosphate <=> Glycerone phosphate + D-Glyceraldehyde (R02568, EC 4.1.2.13). Catalysed by fructose-bisphosphate aldolase, class II: fda.
- D-Mannose => D-Mannose 6-phosphate. Protein N(pi)-phospho-L-histidine + D-Mannose <=> Protein histidine + D-Mannose 6-phosphate (R02630, EC 2.7.1.191). Catalysed by mannose PTS system EIIA component: manX (L103DPR2_00375).
- 2-Dehydro-3-deoxy-L-rhamnonate => 2,4-Diketo-3-deoxy-L-fuconate. 2-Dehydro-3-deoxy-L-rhamnonate + NAD+ <=> 2,4-Diketo-3-deoxy-L-fuconate + NADH + H+ (R11339, EC 1.1.1.401). Catalysed by 2-dehydro-3-deoxy-L-rhamnonate dehydrogenase (NAD+): fabG_5 (L103DPR2_00634).
- L-Fuculose 1-phosphate => (S)-Lactaldehyde + Glycerone phosphate. L-Fuculose 1-phosphate <=> Glycerone phosphate + (S)-Lactaldehyde (R02262, EC 4.1.2.17). Catalysed by L-fuculose-phosphate aldolase: mtnB_2 (L103DPR2_01693).
- 2-Dehydro-3-deoxy-L-fuconate => 2,4-Diketo-3-deoxy-L-fuconate. 2-Dehydro-3-deoxy-L-fuconate + NAD+ <=> 2,4-Diketo-3-deoxy-L-fuconate + NADH + H+ (R10690, EC 1.1.1.434). Catalysed by 2-dehydro-3-deoxy-L-fuconate 4-dehydrogenase: L103DPR2_00633.

This pathway is Fructose and mannose metabolism - Limnohabitans sp. 103DPR2.
KEGG pathway lim00051
Class: Metabolism > Carbohydrate metabolism
